Pathway: Base excision repair - Streptococcus dysgalactiae subsp. equisimilis AC-2713
KEGG pathway sdc03410
Organism: Streptococcus dysgalactiae subsp. equisimilis AC-2713 (Prokaryotes > Bacteria > Bacilli > Streptococcus)
Projected from a reference pathway through KEGG orthologs, so not all of it need apply to this organism.
Class: Genetic Information Processing > Replication and repair

Base excision repair (BER) is the predominant DNA damage repair pathway for the processing of small base lesions, derived from oxidation and alkylation damages. BER is normally defined as DNA repair initiated by lesion-specific DNA glycosylases and completed by either of the two sub-pathways: short-patch BER where only one nucleotide is replaced and long-patch BER where 2-13 nucleotides are replaced. Each sub-pathway of BER relies on the formation of protein complexes that assemble at the site of the DNA lesion and facilitate repair in a coordinated fashion. This process of complex formation appears to provide an increase in specificity and efficiency to the BER pathway, thereby facilitating the maintenance of genome integrity by preventing the accumulation of highly toxic repair intermediates.

Genes:
  nth (SDSE_1257): endonuclease III [K10773; EC 3.2.2.-, 4.2.99.18]
  ung (SDSE_1151): uracil-DNA glycosylase [K03648; EC 3.2.2.27]
  mutY (SDSE_1968): mutY; [K03575; EC 3.2.2.31]
  fpg (SDSE_0559): formamidopyrimidine-DNA glycosylase [K10563; EC 3.2.2.23, 4.2.99.18]
  tag (SDSE_2190): DNA-3-methyladenine glycosylase [K01246; EC 3.2.2.20]
  exoA (SDSE_0481): exodeoxyribonuclease III [K01142; EC 3.1.11.2]
  polA (SDSE_2097): polA; [K02335; EC 2.7.7.7]
  recJ (SDSE_1260): recJ; [K07462; EC 3.1.-.-]
  ligA (SDSE_0757): DNA ligase [K01972; EC 6.5.1.2]
